Organism: Bos taurus
Category: Metabolic
Propagated by homology from PW020561

Reactions among these elements
1. Dihydroxyacetone phosphate + NADH => Glycerol 3-phosphate + NAD; enzyme: Glycerol-3-phosphate dehydrogenase [NAD(+)], cytoplasmic (GPD1)
2. Docosanoyl-CoA + Glycerol 3-phosphate => Coenzyme A + LysoPA(22:0/0:0); enzyme: Glycerol-3-phosphate acyltransferase (GNPAT)
3. LysoPA(22:0/0:0) + cis-Vaccenoyl-CoA => Coenzyme A + PA(22:0/18:1(11Z)); enzyme: 1-Acyl-sn-glycerol-3-phosphate acyltransferase
4. PA(22:0/18:1(11Z)) + Water => DG(22:0/18:1(11Z)/0:0) + Phosphate; enzyme: Phosphatidate phosphatase
5. DG(22:0/18:1(11Z)/0:0) + Linoleoyl-CoA => TG(22:0/18:1(11Z)/18:2(9Z,12Z)) + Coenzyme A; enzyme: Diacylglycerol O-acyltransferase

Proteins
Glycerol-3-phosphate dehydrogenase [NAD(+)], cytoplasmic (GPD1, Q5EA88)

Metabolites
cis-Vaccenoyl-CoA; Coenzyme A; DG(22:0/18:1(11Z)/0:0); Dihydroxyacetone phosphate; Docosanoyl-CoA; Glycerol 3-phosphate; Hydrogen Ion; Linoleoyl-CoA; LysoPA(22:0/0:0); NAD; NADH; PA(22:0/18:1(11Z)); Phosphate; TG(22:0/18:1(11Z)/18:2(9Z,12Z)); Water

Description
A triglyceride (TG, triacylglycerol, TAG, or triacylglyceride) is an ester derived from glycerol and three fatty acids. Triglycerides are the main constituents of body fat in humans and other animals, as well as vegetable fat. They are also present in the blood to enable the bidirectional transference of adipose fat and blood glucose from the liver, and are a major component of human skin oils. (Wikipedia) De novo biosynthesis of triglycerides is also known as the phosphatidic acid pathway, and it is mainly associated with the liver and adipose tissue. All membrane-localized enzymes are coloured dark green in the image. First, dihydroxyacetone phosphate (or glycerone phosphate) from glycolysis is used by the cytosolic enzyme glycerol-3-phosphate dehydrogenase [NAD(+)] to synthesize sn-glycerol 3-phosphate. Second, the mitochondrial outer membrane enzyme glycerol-3-phosphate acyltransferase esterifies an acyl-group to the sn-1 position of sn-glycerol 3-phosphate to form 1-acyl-sn-glycerol 3-phosphate (lysophosphatidic acid or LPA). The next three steps are localized to the endoplasmic reticulum membrane. The enzyme 1-acyl-sn-glycerol-3-phosphate acyltransferase converts LPA into phosphatidic acid (1,2-diacyl-sn-glycerol 3-phosphate) by esterifying an acyl-group to the sn-2 position of the glycerol backbone. Next, magnesium-dependent phosphatidate phosphatase catalyzes the conversion of phosphatidic acid into diacylglycerol. Last, the enzyme diacylglycerol O-acyltransferase synthesizes triacylglycerol from diacylglycerol and a fatty acyl-CoA.

Pathway: De Novo Triacylglycerol Biosynthesis TG(22:0/18:1(11Z)/18:2(9Z,12Z)) (PW154917)